A KEGG organism pathway
Organism: Allobosea sp. RAC05 (Prokaryotes > Bacteria > Alphaproteobacteria > Allobosea)
Genes are placed on KEGG's reference pathway by orthology. The organism may not use every step.

[Reaction sequence 1]
(1) UMP <=> UDP. ATP + UMP <=> ADP + UDP (R00158, EC 2.7.4.22). Catalysed by uridylate kinase: pyrH (BSY19_2537).
(2) UDP <=> UTP. ATP + UDP <=> ADP + UTP (R00156, EC 2.7.4.6). Catalysed by nucleoside-diphosphate kinase: BSY19_2633, BSY19_5308.
(3) UTP => CTP. ATP + UTP + Ammonia <=> ADP + Orthophosphate + CTP (R00571, EC 6.3.4.2). Catalysed by CTP synthase: pyrG (BSY19_5407), pyrG (BSY19_2921). Alternatively: ATP + UTP + L-Glutamine + H2O <=> ADP + Orthophosphate + CTP + L-Glutamate (R00573, EC 6.3.4.2). Catalysed by CTP synthase: pyrG.
(4) CTP <=> CDP. ATP + CDP <=> ADP + CTP (R00570, EC 2.7.4.6). Catalysed by nucleoside-diphosphate kinase: BSY19_2633, BSY19_5308.

[Reaction sequence 2]
(1) L-Glutamine => Carbamoyl phosphate. 2 ATP + L-Glutamine + HCO3- + H2O <=> 2 ADP + Orthophosphate + L-Glutamate + Carbamoyl phosphate (R00575, EC 6.3.5.5). Catalysed by carbamoyl-phosphate synthase large subunit: carB (BSY19_3669); carbamoyl-phosphate synthase small subunit: carA (BSY19_3654).
(2) Carbamoyl phosphate => N-Carbamoyl-L-aspartate. Carbamoyl phosphate + L-Aspartate <=> Orthophosphate + N-Carbamoyl-L-aspartate (R01397, EC 2.1.3.2). Catalysed by aspartate carbamoyltransferase catalytic subunit: pyrB (BSY19_2596).
(3) N-Carbamoyl-L-aspartate <=> (S)-Dihydroorotate. (S)-Dihydroorotate + H2O <=> N-Carbamoyl-L-aspartate (R01993, EC 3.5.2.3). Catalysed by dihydroorotase: BSY19_1753, pyrC (BSY19_2598), allB (BSY19_908), pyrC (BSY19_4089).
(4) (S)-Dihydroorotate <=> Orotate. (S)-Dihydroorotate + Quinone <=> Orotate + Hydroquinone (R01868, EC 1.3.5.2). Catalysed by dihydroorotate dehydrogenase: BSY19_4730, pyrD (BSY19_1324).
(5) Orotate + 5-Phospho-alpha-D-ribose 1-diphosphate <=> Orotidine 5'-phosphate. Orotidine 5'-phosphate + Diphosphate <=> Orotate + 5-Phospho-alpha-D-ribose 1-diphosphate (R01870, EC 2.4.2.10). Catalysed by orotate phosphoribosyltransferase: pyrE (BSY19_2168).
(6) Orotidine 5'-phosphate => UMP. Orotidine 5'-phosphate <=> UMP + CO2 (R00965, EC 4.1.1.23). Catalysed by orotidine-5'-phosphate decarboxylase: pyrF (BSY19_1260).

[Reaction sequence 3]
(1) UDP => dUDP. dUDP + Thioredoxin disulfide + H2O <=> Thioredoxin + UDP (R02018, EC 1.17.4.1). Catalysed by ribonucleoside-diphosphate reductase alpha chain: BSY19_2787, BSY19_5017.
(2) dUDP <=> dUTP. ATP + dUDP <=> ADP + dUTP (R02331, EC 2.7.4.6). Catalysed by nucleoside-diphosphate kinase: BSY19_2633, BSY19_5308.
(3) dUTP => dUMP. dUTP + H2O <=> dUMP + Diphosphate (R02100, EC 3.6.1.23). Catalysed by dUTP diphosphatase: dut (BSY19_535), BSY19_5043.
(4) dUMP => dTMP. dUMP + 5,10-Methylenetetrahydrofolate <=> Dihydrofolate + dTMP (R02101, EC 2.1.1.45). Catalysed by thymidylate synthase: thyA (BSY19_5101), thyA (BSY19_3494).
(5) dTMP => dTDP. ATP + dTMP <=> ADP + dTDP (R02094, EC 2.7.4.9). Catalysed by dTMP kinase: tmk (BSY19_2847), tmk (BSY19_5255).
(6) dTDP <=> dTTP. ATP + dTDP <=> ADP + dTTP (R02093, EC 2.7.4.6). Catalysed by nucleoside-diphosphate kinase: BSY19_2633, BSY19_5308.

[Reaction sequence 4 (genes listed for only part of it)]
(1) Uracil <=> 5,6-Dihydrouracil. Reaction R00978 or R00977. No gene is listed for this step.
(2) 5,6-Dihydrouracil <=> 3-Ureidopropionate. 5,6-Dihydrouracil + H2O <=> 3-Ureidopropionate (R02269, EC 3.5.2.2). Catalysed by dihydropyrimidinase: hydA (BSY19_4083), hydA (BSY19_2713).
(3) 3-Ureidopropionate => beta-Alanine. 3-Ureidopropionate + H2O <=> beta-Alanine + CO2 + Ammonia (R00905, EC 3.5.1.6). Catalysed by beta-ureidopropionase / N-carbamoyl-L-amino-acid hydrolase: BSY19_4338, BSY19_2316, BSY19_1747, BSY19_3281.
(4) New starting compound: Thymine <=> (R)-5,6-Dihydrothymine. Reaction R01415 or R11026. No gene is listed for this step.
(5) (R)-5,6-Dihydrothymine <=> (R)-3-Ureidoisobutyrate. (R)-5,6-Dihydrothymine + H2O <=> (R)-3-Ureidoisobutyrate (R03055, EC 3.5.2.2). Catalysed by dihydropyrimidinase: hydA.
(6) (R)-3-Ureidoisobutyrate => (R)-3-Amino-2-methylpropanoate. (R)-3-Ureidoisobutyrate + H2O <=> (R)-3-Amino-2-methylpropanoate + CO2 + Ammonia (R04666, EC 3.5.1.6). Catalysed by beta-ureidopropionase / N-carbamoyl-L-amino-acid hydrolase: BSY19_4338, BSY19_2316, BSY19_1747, BSY19_3281.

[Reaction sequence 5]
(1) ADP => dADP. dADP + Thioredoxin disulfide + H2O <=> Thioredoxin + ADP (R02017, EC 1.17.4.1). Catalysed by ribonucleoside-diphosphate reductase alpha chain: BSY19_2787, BSY19_5017.
(2) dADP => dATP. ATP + dADP <=> ADP + dATP (R01137, EC 2.7.4.6). Catalysed by nucleoside-diphosphate kinase: BSY19_2633, BSY19_5308.
(3) New starting compound: GDP => dGDP. dGDP + Thioredoxin disulfide + H2O <=> GDP + Thioredoxin (R02019, EC 1.17.4.1). Catalysed by ribonucleoside-diphosphate reductase alpha chain: BSY19_2787, BSY19_5017.
(4) dGDP => dGTP. ATP + dGDP <=> ADP + dGTP (R01857, EC 2.7.4.6). Catalysed by nucleoside-diphosphate kinase: BSY19_2633, BSY19_5308.
(5) New starting compound: CDP => dCDP. dCDP + Thioredoxin disulfide + H2O <=> Thioredoxin + CDP (R02024, EC 1.17.4.1). Catalysed by ribonucleoside-diphosphate reductase alpha chain: BSY19_2787, BSY19_5017.
(6) dCDP <=> dCTP. ATP + dCDP <=> ADP + dCTP (R02326, EC 2.7.4.6). Catalysed by nucleoside-diphosphate kinase: BSY19_2633, BSY19_5308.
(7) New starting compound: UDP => dUDP. Reaction R02018 (BSY19_2787, BSY19_5017), as in step 1 of reaction sequence 3.
(8) dUDP <=> dUTP. Reaction R02331 (BSY19_2633, BSY19_5308), as in step 2 of reaction sequence 3.

[Further reactions]
  (Z)-3-Ureidoacrylate peracid => (Z)-3-Peroxyaminoacrylate. (Z)-3-Ureidoacrylate peracid + H2O <=> (Z)-3-Peroxyaminoacrylate + Carbamate (R09947, EC 3.5.1.110). Catalysed by ureidoacrylate peracid hydrolase: rutB (BSY19_3280), BSY19_767, BSY19_773.
  Aminoacrylate => 3-Oxopropanoate. Aminoacrylate + H2O <=> 3-Oxopropanoate + Ammonia (R09983, EC 3.5.1.-). Catalysed by aminoacrylate hydrolase: BSY19_699, BSY19_4401.
  Uracil => UMP. UMP + Diphosphate <=> Uracil + 5-Phospho-alpha-D-ribose 1-diphosphate (R00966, EC 2.4.2.9). Catalysed by uracil phosphoribosyltransferase: upp (BSY19_1604).
  UMP => Uridine. UMP + H2O <=> Uridine + Orthophosphate (R00963, EC 3.1.3.5). Catalysed by 5'/3'-nucleotidase: surE (BSY19_3062); 5'-nucleotidase / UDP-sugar diphosphatase: BSY19_83.
  dUMP => dUDP. ATP + dUMP <=> ADP + dUDP (R02098, EC 2.7.4.9). Catalysed by dTMP kinase: tmk.
  dUMP => Deoxyuridine. dUMP + H2O <=> Deoxyuridine + Orthophosphate (R02102, EC 3.1.3.5, 3.1.3.89). Catalysed by 5'/3'-nucleotidase: surE; 5'-nucleotidase: BSY19_4093; 5'-nucleotidase / UDP-sugar diphosphatase: BSY19_83.
  Deoxyuridine => dUMP. ATP + Deoxyuridine <=> ADP + dUMP (R02099, EC 2.7.1.21). Catalysed by thymidine kinase: BSY19_4698.
  Deoxyuridine <=> Uracil. Deoxyuridine + Orthophosphate <=> Uracil + 2-Deoxy-D-ribose 1-phosphate (R02484, EC 2.4.2.4). Catalysed by thymidine phosphorylase: deoA (BSY19_566), phnN (BSY19_708).
  dTMP => Thymidine. dTMP + H2O <=> Thymidine + Orthophosphate (R01569, EC 3.1.3.5, 3.1.3.89). Catalysed by 5'/3'-nucleotidase: surE; 5'-nucleotidase: BSY19_4093; 5'-nucleotidase / UDP-sugar diphosphatase: BSY19_83.
  Thymidine => dTMP. ATP + Thymidine <=> ADP + dTMP (R01567, EC 2.7.1.21). Catalysed by thymidine kinase: BSY19_4698.
  Thymidine <=> Thymine + 2-Deoxy-D-ribose 1-phosphate. Thymidine + Orthophosphate <=> Thymine + 2-Deoxy-D-ribose 1-phosphate (R01570, EC 2.4.2.4). Catalysed by thymidine phosphorylase: deoA, phnN.
  dTTP => dTMP. dTTP + H2O <=> dTMP + Diphosphate (R11323, EC 3.6.1.9, 3.6.1.-). Catalysed by nucleoside triphosphate diphosphatase: BSY19_2886; nucleoside triphosphate pyrophosphatase: maf (BSY19_1995), BSY19_303.
  Ureidoacrylate => Aminoacrylate + Carbamate. Ureidoacrylate + H2O <=> Aminoacrylate + Carbamate (R09980, EC 3.5.1.110). Catalysed by ureidoacrylate peracid hydrolase: rutB, BSY19_767, BSY19_773.
  UTP => UMP. UTP + H2O <=> UMP + Diphosphate (R00662, EC 3.6.1.9, 3.6.1.-). Catalysed by nucleoside triphosphate diphosphatase: BSY19_2886; nucleoside triphosphate pyrophosphatase: maf, BSY19_303.
  CTP => CMP. CTP + H2O <=> CMP + Diphosphate (R00515, EC 3.6.1.9, 3.6.1.-). Catalysed by nucleoside triphosphate diphosphatase: BSY19_2886; nucleoside triphosphate pyrophosphatase: maf, BSY19_303.
  Cytosine => Uracil. Cytosine + H2O <=> Uracil + Ammonia (R00974, EC 3.5.4.1). Catalysed by cytosine/creatinine deaminase: BSY19_2566, BSY19_4229.
  CMP => Cytidine. CMP + H2O <=> Cytidine + Orthophosphate (R00511, EC 3.1.3.5). Catalysed by 5'/3'-nucleotidase: surE; 5'-nucleotidase / UDP-sugar diphosphatase: BSY19_83.
  CMP <=> CDP. ATP + CMP <=> ADP + CDP (R00512, EC 2.7.4.25). Catalysed by CMP/dCMP kinase: cmk (BSY19_464).
  dCMP => Deoxycytidine. dCMP + H2O <=> Deoxycytidine + Orthophosphate (R01664, EC 3.1.3.5, 3.1.3.89). Catalysed by 5'/3'-nucleotidase: surE; 5'-nucleotidase: BSY19_4093; 5'-nucleotidase / UDP-sugar diphosphatase: BSY19_83.
  dCMP <=> dCDP. ATP + dCMP <=> ADP + dCDP (R01665, EC 2.7.4.25). Catalysed by CMP/dCMP kinase: cmk.
  2'-Deoxy-5-hydroxymethylcytidine-5'-diphosphate => 2'-Deoxy-5-hydroxymethylcytidine-5'-triphosphate. 2'-Deoxy-5-hydroxymethylcytidine-5'-diphosphate + ATP <=> 2'-Deoxy-5-hydroxymethylcytidine-5'-triphosphate + ADP (R00139, EC 2.7.4.6). Catalysed by nucleoside-diphosphate kinase: BSY19_2633, BSY19_5308.
  Deoxycytidine => Deoxyuridine. Deoxycytidine + H2O <=> Deoxyuridine + Ammonia (R02485, EC 3.5.4.5). Catalysed by cytidine deaminase: cdd (BSY19_569).
  dCTP => dUTP. dCTP + H2O <=> dUTP + Ammonia (R02325, EC 3.5.4.13). Catalysed by dCTP deaminase: BSY19_364, BSY19_5336.
  Cytidine => Uridine. Cytidine + H2O <=> Uridine + Ammonia (R01878, EC 3.5.4.5). Catalysed by cytidine deaminase: cdd.
  5-Methylcytosine => Thymine. 5-Methylcytosine + H2O <=> Thymine + Ammonia (R01411, EC 3.5.4.1). Catalysed by cytosine/creatinine deaminase: BSY19_2566, BSY19_4229.
  2',3'-Cyclic UMP => 3'-UMP. 2',3'-Cyclic UMP + H2O <=> 3'-UMP (R03538, EC 3.1.4.16). Catalysed by 2',3'-cyclic-nucleotide 2'-phosphodiesterase: BSY19_4136.
  3'-UMP => Uridine. 3'-UMP + H2O <=> Uridine + Orthophosphate (R01877, EC 3.1.3.6). Catalysed by 5'/3'-nucleotidase: surE.
  2',3'-Cyclic CMP => 3'-CMP. 2',3'-Cyclic CMP + H2O <=> 3'-CMP (R03929, EC 3.1.4.16). Catalysed by 2',3'-cyclic-nucleotide 2'-phosphodiesterase: BSY19_4136.
  3'-CMP => Cytidine. 3'-CMP + H2O <=> Cytidine + Orthophosphate (R02370, EC 3.1.3.6). Catalysed by 5'/3'-nucleotidase: surE.

This pathway is Pyrimidine metabolism - Allobosea sp. RAC05.
KEGG pathway bos00240
Class: Metabolism > Nucleotide metabolism

[Modules complete in this genome]
  Pyrimidine ribonucleotide biosynthesis, UMP => UDP/UTP,CDP/CTP (M00052)
